Cardiolipin Biosynthesis CL(i-12:0/i-16:0/i-12:0/i-17:0) (SMP0052473, PW053381)

Organism: Homo sapiens
Category: Disease

Reactions and transport
1. NADH + Dihydroxyacetone phosphate + Hydrogen Ion => NAD + Glycerol 3-phosphate; enzyme: Glycerol-3-phosphate dehydrogenase [NAD(+)], cytoplasmic (GPD1)
2. Isododecanoyl-CoA + Glycerol 3-phosphate => Coenzyme A + LPA(i-12:0/0:0); enzyme: Glycerol-3-phosphate acyltransferase 1, mitochondrial (GPAM)
3. LPA(i-12:0/0:0) + Isohexadecanoyl-CoA => Coenzyme A + PA(i-12:0/i-16:0); enzyme: 1-acyl-sn-glycerol-3-phosphate acyltransferase epsilon (AGPAT5)
4. Cytidine triphosphate + PA(i-12:0/i-16:0) => CDP-DG(i-12:0/i-16:0) + Pyrophosphate; enzyme: Phosphatidate cytidylyltransferase 2 (CDS2); EC 2.7.7.41
5. CDP-DG(i-12:0/i-16:0) + Glycerol 3-phosphate => Cytidine monophosphate + PGP(i-12:0/i-16:0); enzyme: CDP-diacylglycerol--glycerol-3-phosphate 3-phosphatidyltransferase, mitochondrial (PGS1); EC 2.7.8.5
6. Water + PGP(i-12:0/i-16:0) => PG(i-12:0/i-16:0) + Phosphate; enzyme: Phosphatidylglycerophosphatase and protein-tyrosine phosphatase 1 (PTPMT1)
7. CDP-DG(i-12:0/i-17:0) + PG(i-12:0/i-16:0) => Cytidine monophosphate + CL(i-12:0/i-16:0/i-12:0/i-17:0); enzyme: Cardiolipin synthase (CRLS1)

Linked pathways
Glycolysis via Dihydroxyacetone phosphate

Proteins
Phosphatidate cytidylyltransferase 2 (CDS2, O95674); Cardiolipin synthase (CRLS1, Q9UJA2); CDP-diacylglycerol--glycerol-3-phosphate 3-phosphatidyltransferase, mitochondrial (PGS1, Q32NB8); Glycerol-3-phosphate acyltransferase 1, mitochondrial (GPAM, Q9HCL2); Glycerol-3-phosphate dehydrogenase [NAD(+)], cytoplasmic (GPD1, P21695); Phosphatidylglycerophosphatase and protein-tyrosine phosphatase 1 (PTPMT1, Q8WUK0); 1-acyl-sn-glycerol-3-phosphate acyltransferase epsilon (AGPAT5, Q9NUQ2)

Metabolites
CDP-DG(i-12:0/i-16:0); CDP-DG(i-12:0/i-17:0); CL(i-12:0/i-16:0/i-12:0/i-17:0); Coenzyme A; Cytidine monophosphate; Cytidine triphosphate; Dihydroxyacetone phosphate; Glycerol 3-phosphate; Hydrogen Ion; Isododecanoyl-CoA; Isohexadecanoyl-CoA; LPA(i-12:0/0:0); NAD; NADH; PA(i-12:0/i-16:0); PG(i-12:0/i-16:0); PGP(i-12:0/i-16:0); Phosphate; Pyrophosphate; Water

Summary
Cardiolipin (CL) is an important component of the inner mitochondrial membrane where it constitutes about 20% of the total lipid composition. It is essential for the optimal function of numerous enzymes that are involved in mitochondrial energy metabolism. (Wikipedia) Cardiolipin biosynthesis occurs mainly in the mitochondria, but there also exists an alternative synthesis route for CDP-diacylglycerol that takes place in the endoplasmic reticulum. This second route may supplement this pathway. All membrane-localized enzymes are coloured dark green in the image. First, dihydroxyacetone phosphate (or glycerone phosphate) from glycolysis is used by the cytosolic enzyme glycerol-3-phosphate dehydrogenase [NAD(+)] to synthesize sn-glycerol 3-phosphate. Second, the mitochondrial outer membrane enzyme glycerol-3-phosphate acyltransferase esterifies an acyl-group to the sn-1 position of sn-glycerol 3-phosphate to form 1-acyl-sn-glycerol 3-phosphate (lysophosphatidic acid or LPA). Third, the enzyme 1-acyl-sn-glycerol-3-phosphate acyltransferase converts LPA into phosphatidic acid (PA or 1,2-diacyl-sn-glycerol 3-phosphate) by esterifying an acyl-group to the sn-2 position of the glycerol backbone. PA is then transferred to the inner mitochondrial membrane to continue cardiolipin synthesis. Fourth, magnesium-dependent phosphatidate cytidylyltransferase catalyzes the conversion of PA into CDP-diacylglycerol. Fifth, CDP-diacylglycerol--glycerol-3-phosphate 3-phosphatidyltransferase synthesizes phosphatidylglycerophosphate (PGP). Sixth, phosphatidylglycerophosphatase and protein-tyrosine phosphatase dephosphorylates PGP to form phosphatidylglycerol (PG). Last, cardiolipin synthase catalyzes the synthesis of cardiolipin by transferring a phosphatidyl group from a second CDP-diacylglycerol to PG. It requires a divalent metal cation cofactor. Newly synthesized cardiolipins undergo remodeling, a process carried out by the enzyme tafazzin. A mutated tafazzin gene disrupts this post-synthetic remodeling and causes Barth syndrome (BTHS), an X-linked human disease (PMID: 16973164). BTHS patients seem to lack acyl specificity and consequently, many potential cardiolipin species can exist (PMID: 16226238).

References
PMID 16678169, PMID 21173190, PMID 22409430, PMID 18238778, PMID 16460752, PMID 24549054, PMID 7772607, PMID 14702039, PMID 17974005